Glycerolipid metabolism in Limosilactobacillus reuteri subsp. pararodentium
Subsystem of Lactobacillus reuteri mlc3 (Tjmoutinho/Lactobacillus), a genome-scale metabolic model of Limosilactobacillus reuteri subsp. pararodentium. It holds 4 reactions and 7 genes.
The model file names no subsystems; reactions are grouped by the subsystem or pathway that their identifiers have in BiGG, VMH, KEGG or MetaCyc, so a group may be only a fragment of its pathway.

1. glycerol:NAD+ 2-oxidoreductase, EC 1.1.1.6
   NAD + Glycerol ⇌ NADH + H+ + Glycerone  (cytosol)
   Genes: 863369_._3_._peg_._942 or 863369_._3_._peg_._942

2. ATP:glycerol 3-phosphotransferase, EC 2.7.1.30
   ATP + Glycerol ⇌ ADP + H+ + Glycerol-3-phosphate  (cytosol)
   Genes: 863369_._3_._peg_._1176

3. Glycerol:NAD+ oxidoreductase, EC 1.1.1.-, 1.1.1.1, 1.1.1.21
   NAD + Glycerol ⇌ NADH + H+ + D-Glyceraldehyde  (cytosol)
   Genes: 863369_._3_._peg_._1351 or 863369_._3_._peg_._1863 or 863369_._3_._peg_._1911 or 863369_._3_._peg_._532

4. propane-1,3-diol:NAD+ 1-oxidoreductase, EC 1.1.1.202
   NAD + 1,3-Propanediol ⇌ NADH + H+ + 3-Hydroxypropanal  (cytosol)
   Genes: 863369_._3_._peg_._831 or 863369_._3_._peg_._831

Genes: 863369_._3_._peg_._942, 863369_._3_._peg_._1176, 863369_._3_._peg_._1351, 863369_._3_._peg_._1863, 863369_._3_._peg_._1911, 863369_._3_._peg_._532, 863369_._3_._peg_._831